Ribosome - Bacillus velezensis JS25R
KEGG pathway bmp03010
Organism: Bacillus velezensis JS25R (Prokaryotes > Bacteria > Bacilli > Bacillus)
The steps and any description are KEGG's general ones. This genome's genes are matched to them by orthology.
Class: Genetic Information Processing > Translation

## Genes
NG74_00008: 16S ribosomal RNA [K01977]
NG74_00035: 16S ribosomal RNA [K01977]
NG74_00101: 16S ribosomal RNA [K01977]
NG74_00184: 16S ribosomal RNA [K01977]
NG74_00608: 16S ribosomal RNA [K01977]
NG74_00880: 16S ribosomal RNA [K01977]
NG74_02952: 16S ribosomal RNA [K01977]
NG74_00011: 23S ribosomal RNA [K01980]
NG74_00038: 23S ribosomal RNA [K01980]
NG74_00104: 23S ribosomal RNA [K01980]
NG74_00187: 23S ribosomal RNA [K01980]
NG74_00611: 23S ribosomal RNA [K01980]
NG74_00883: 23S ribosomal RNA [K01980]
NG74_02949: 23S ribosomal RNA [K01980]
NG74_00012: 5S ribosomal RNA [K01985]
NG74_00039: 5S ribosomal RNA [K01985]
NG74_00105: 5S ribosomal RNA [K01985]
NG74_00188: 5S ribosomal RNA [K01985]
NG74_00612: 5S ribosomal RNA [K01985]
NG74_00884: 5S ribosomal RNA [K01985]
NG74_02948: 5S ribosomal RNA [K01985]
ypfD (NG74_02203): 30S ribosomal protein S1 [K02945]
rpsB (NG74_01694): 30S ribosomal protein S2 [K02967]
rpsC (NG74_00146): 30S ribosomal protein S3 [K02982]
rpsD (NG74_02806): 30S ribosomal protein S4 [K02986]
rpsE (NG74_00157): 30S ribosomal protein S5 [K02988]
rpsF (NG74_03976): 30S ribosomal protein S6 [K02990]
rpsG (NG74_00135): 30S ribosomal protein S7 [K02992]
rpsH (NG74_00154): 30S ribosomal protein S8 [K02994]
rpsI (NG74_00175): 30S ribosomal protein S9 [K02996]
rpsJ (NG74_00139): 30S ribosomal protein S10 [K02946]
rpsK (NG74_00166): 30S ribosomal protein S11 [K02948]
rpsL (NG74_00134): 30S ribosomal protein S12 [K02950]
rpsM (NG74_00165): 30S ribosomal protein S13 [K02952]
rpsN1 (NG74_00153): 30S ribosomal protein S14 [K02954]
rpsN2 (NG74_00920): Alternate 30S ribosomal protein S14 [K02954]
rpsO (NG74_01713): 30S ribosomal protein S15 [K02956]
rpsP (NG74_01644): 30S ribosomal protein S16 [K02959]
rpsQ (NG74_00149): 30S ribosomal protein S17 [K02961]
rpsR (NG74_03974): 30S ribosomal protein S18 [K02963]
rpsS (NG74_00144): 30S ribosomal protein S19 [K02965]
rpsT (NG74_02491): 30S ribosomal protein S20 [K02968]
rpsU (NG74_02477): 30S ribosomal protein S21 [K02970]
rplA (NG74_00126): 50S ribosomal protein L1 [K02863]
rplB (NG74_00143): 50S ribosomal protein L2 [K02886]
rplC (NG74_00140): 50S ribosomal protein L3 [K02906]
rplD (NG74_00141): 50S ribosomal protein L4 [K02926]
rplE (NG74_00152): 50S ribosomal protein L5 [K02931]
rplF (NG74_00155): 50S ribosomal protein L6 [K02933]
rplGB (NG74_00133): Ribosome-associated protein L7Ae-like protein [K07590]
rplI (NG74_03935): 50S ribosomal protein L9 [K02939]
rplJ (NG74_00128): 50S ribosomal protein L10 [K02864]
rplK (NG74_00125): 50S ribosomal protein L11 [K02867]
rplL (NG74_00129): 50S ribosomal protein L7/L12 [K02935]
rplM (NG74_00174): 50S ribosomal protein L13 [K02871]
rplN (NG74_00150): 50S ribosomal protein L14 [K02874]
rplO (NG74_00159): 50S ribosomal protein L15 [K02876]
rplP (NG74_00147): 50S ribosomal protein L16 [K02878]
rplQ (NG74_00168): 50S ribosomal protein L17 [K02879]
rplR (NG74_00156): 50S ribosomal protein L18 [K02881]
rplS (NG74_01649): 50S ribosomal protein L19 [K02884]
rplT (NG74_02731): 50S ribosomal protein L20 [K02887]
rplU (NG74_02629): 50S ribosomal protein L21 [K02888]
rplV (NG74_00145): 50S ribosomal protein L22 [K02890]
rplW (NG74_00142): 50S ribosomal protein L23 [K02892]
rplX (NG74_00151): 50S ribosomal protein L24 [K02895]
ctc (NG74_00068): General stress protein CTC [K02897]
rpmA (NG74_02627): 50S ribosomal protein L27 [K02899]
rpmB (NG74_01627): 50S ribosomal protein L28 [K02902]
rpmC (NG74_00148): 50S ribosomal protein L29 [K02904]
rpmD (NG74_00158): 50S ribosomal protein L30 [K02907]
rpmE2 (NG74_02911): 50S ribosomal protein L31 type [K02909]
rpmE (NG74_03599): 50S ribosomal protein L31 [K02909]
rpmF (NG74_01551): 50S ribosomal protein L32 [K02911]
rpmGA (NG74_02428): 50S ribosomal protein L33 1 [K02913]
rpmI (NG74_02732): 50S ribosomal protein L35 [K02916]
rpmJ (NG74_00164): 50S ribosomal protein L36 [K02919]
